Exchange and demand reactions in Geodermatophilus obscurus DSM 43161
Subsystem of EMBL GEMs Geodermatophilus obscurus DSM 43161, a genome-scale metabolic model of Geodermatophilus obscurus DSM 43161. It holds 145 reactions.

Boundary reactions, extracellular space, both ways: D-Glucose; H2O; H+; 2-Phosphoglycolate; L-Leucine; 3 Hydroxyphenylacetic acid; 3-Oxoadipate; L-alanine-D-glutamate-meso-2,6-diaminoheptanedioate; 4-Aminobenzoate; 4-Hydroxybenzaldehyde; L-Alanine; Chloride; Dextrin; L Arabinitol; 4-Aminobutanoate; Acetaldehyde; N-Acetyl-D-glucosamine; Choline; Phosphate; Acetyl-cystine-bimane; Adenosine; Inosine; Ammonium; Agmatine; 2-Oxoglutarate; L-Malate; D-Alanyl-D-alanine; D-Alanine; L-Glutamine; L-Threonine; L-Arginine; AMP; Cys-Gly; Maltose; N-Acetyl-D-glucosamine(anhydrous)N-Acetylmuramic acid; D Arabinose; Fe3+; L-Lysine; Ornithine; L-Aspartate; Arsenite; Arsenate; Potassium; L-Proline; Cellobiose; Methanol; Alpha Methyl D glucoside; Beta Methylglucoside; Bimane; Benzaldehyde; Benzoate; Calcium; Citrate; Magnesium; Mn2+; Co2+; Zinc; Succinate; Formate; Oxalate; CMP; CO2; L-Carnitine; Cytosine; Cu2+; O2; L-Glutamate; Deoxyadenosine; DAMP; Decanoate (n-C10:0); DCMP; Deoxycytidine; Dodecanoate (n-C12:0); 2-Dehydro-3-deoxy-D-gluconate; DGMP; Deoxyguanosine; Deoxyribose; DTMP; Tetradecanoate (n-C14:0); Ethanolamine; Fe2+; Enterochelin; Folate; D-Fructose; Fumarate; Sn-Glycero-3-phosphoethanolamine; D-Gluconate; D Gluconate; D-Glucarate; Beta-1,3/1,4-glucan (Barley, n=6, Glc beta1->3,4 Glc); Beta-1,3/1,4-glucan (Barley, n=4, Glc beta1->3,4 Glc); D-Glyceraldehyde; Glycine betaine; Glycerol; GMP; Guanosine; Guanine; Hydrogen sulfide; Protoheme; L-Histidine; 4-Hydroxyphenylacetate; Hypoxanthine; L-Isoleucine; IMP; Myo-Inositol; Lactose; Laminaribiose; Maltoheptaose; Melibiose; Molybdate; Undecaprenyl-diphospho-N-acetylmuramoyl-(N-acetylglucosamine)-L-ala-D-glu-meso-2,6-diaminopimeloyl-D-ala-D-ala; Nitrite; UMP; Uridine; Undecaprenyl diphosphate galactose-rhamnose-mannose-abequose-acetyl; Octanoate (n-C8:0); Phenylacetic acid; Phthiocerol dimycocerosate A (Mtb); (R)-Pantothenate; L-Prolinylglycine; Putrescine; Pyridoxine; Sulfate; L-Valine; Raffinose; Urea; D-Ribose; L-Rhamnose; Salmochelin-S4; D-Sorbitol; Shikimate; Sulfur; Thiamin; Trehalose; Tetradecenoate (n-C14:1); Uracil; Vanillin; Xanthosine 5'-phosphate; Xanthosine; Xylotriose; D-Xylose; Xylobiose.

Boundary reactions, cytosol, leaves the system: 4-Hydroxy-benzyl alcohol; Bis-molybdopterin guanine dinucleotide; Siroheme.